One subsystem of Lactobacillus salivarius strain 778_LSAL (Tjmoutinho/Lactobacillus), a genome-scale metabolic model of Ligilactobacillus salivarius: 7 reactions and 4 genes.
The model file names no subsystems; reactions are grouped by the subsystem or pathway that their identifiers have in BiGG, VMH, KEGG or MetaCyc, so a group may be only a fragment of its pathway.

1. UDP-N-acetylmuramoyl-L-alanyl-D-glutamate:L-lysine gamma-ligase (ADP-forming), EC 6.3.2.7
   ATP + L-Lysine + UDP-N-acetylmuramoyl-L-alanyl-D-glutamate <-> ADP + Phosphate + H+ + UDP-N-acetylmuramoyl-L-alanyl-D-glutamyl-L-lysine  (cytosol)
   Genes: 1624_._28_._peg_._1661

2. Undecaprenyl-diphosphate phosphohydrolase, EC 3.6.1.27
   H2O + Bactoprenyl diphosphate -> Phosphate + 2 H+ + Undecaprenylphosphate  (cytosol)

3. UDPMurAc(oyl-L-Ala-D-gamma-Glu-L-Lys-D-Ala-D-Ala):undecaprenyl-phosphate phospho-N-acetylmuramoyl-pentapeptide-transferase, EC 2.7.8.13
   Undecaprenylphosphate + UDPMurAc(oyl-L-Ala-D-gamma-Glu-L-Lys-D-Ala-D-Ala) <-> UMP + MurAc(oyl-L-Ala-D-gamma-Glu-L-Lys-D-Ala-D-Ala)-diphospho- undecaprenol  (cytosol)
   Genes: 1624_._28_._peg_._458

4. UDP-N-acetylmuramoyl-L-alanyl-gamma-D-glutamyl-meso-2,6-diaminopimeloyl-D-alanyl-D-alanine:undecaprenyl-phosphate phospho-N-acetylmuramoyl-pentapeptide-transferase, EC 2.7.8.13
   Undecaprenylphosphate + UDP-N-acetylmuramoyl-L-alanyl-D-glutamyl-6-carboxy-L-lysyl-D-alanyl- D-alanine <-> UMP + Undecaprenyl-diphospho-N-acetylmuramoyl-L-alanyl-D-glutamyl-meso-2-6-diaminopimeloyl-D-alanyl-D-alanine  (cytosol)
   Genes: 1624_._28_._peg_._458

5. UDP-N-acetyl-D-glucosamine:undecaprenyl-diphospho-N-acetylmuramoyl-L-alanyl-gamma-D-glutamyl-meso-2,6-diaminopimeloyl-D-alanyl-D-alanine 4-beta-N-acetylglucosaminlytransferase, EC 2.4.1.227
   UDP-N-acetylglucosamine + Undecaprenyl-diphospho-N-acetylmuramoyl-L-alanyl-D-glutamyl-meso-2-6-diaminopimeloyl-D-alanyl-D-alanine <-> UDP + Undecaprenyl-diphospho-N-acetylmuramoyl--N-acetylglucosamine-L-ala-D-glu-meso-2-6-diaminopimeloyl-D-ala-D-ala  (cytosol)
   Genes: 1624_._28_._peg_._460

6. UDP-N-acetyl-D-glucosamine:N-acetyl-alpha-D-muramyl(oyl-L-Ala-gamma-D-Glu-L-Lys-D-Ala-D-Ala)-diphosphoundecaprenol 4-beta-N-acetylglucosaminlytransferase, EC 2.4.1.227
   UDP-N-acetylglucosamine + MurAc(oyl-L-Ala-D-gamma-Glu-L-Lys-D-Ala-D-Ala)-diphospho- undecaprenol <-> UDP + Undecaprenyl-diphospho-N-acetylmuramoyl-(N-acetylglucosamine)-L-alanyl-gamma-D-glutamyl-L-lysyl-D-alanyl-D-alanine  (cytosol)
   Genes: 1624_._28_._peg_._460

7. Undecaprenyl-diphospho-N-acetylmuramoyl-(N-acetylglucosamine)-L-alanyl-gamma-D-glutamyl-L-lysyl-D-alanyl-D-alanine:ammonia ligase (ADP-forming), EC 6.3.5.-
   ATP + NH3 + Undecaprenyl-diphospho-N-acetylmuramoyl-(N-acetylglucosamine)-L-alanyl-gamma-D-glutamyl-L-lysyl-D-alanyl-D-alanine -> ADP + Phosphate + H+ + Undecaprenyl-diphospho-N-acetylmuramoyl-(N-acetylglucosamine)-L-alanyl-D-isoglutaminyl-L-lysyl-D-alanyl-D-alanine  (cytosol)
   Genes: 1624_._28_._peg_._1652

Genes: 1624_._28_._peg_._460, 1624_._28_._peg_._458, 1624_._28_._peg_._1661, 1624_._28_._peg_._1652

Subsystem: Peptidoglycan biosynthesis